Generic genome-scale metabolic model of Homo sapiens (WalhoutLab/eFPA): Folate metabolism
Organism: Homo sapiens
65 reactions and 21 genes.

- dihydrobiopterin + H+ + NADH <=> NAD+ + tetrahydrobiopterin in the cytosol. HMR_3925 (EC 1.5.1.34), encoded by QDPR. PMID 7317032.
- folate + NADH <=> dihydrofolate + NAD+ in the cytosol. HMR_4654 (EC 1.5.1.3), encoded by DHFR2 or DHFR. PMID 15153070, 1631094, 6882460.
- dihydrofolate + H+ + NADH <=> NAD+ + THF in the cytosol. HMR_4332 (EC 1.5.1.3), encoded by DHFR2 or DHFR. PMID 15153070, 1631094, 6882460.
- formaldehyde + THF => 5,10-methylene-THF + H2O in the cytosol. HMR_3972, no gene assigned.
- 5,10-methenyl-THF + NADPH <=> 5,10-methylene-THF + NADP+ in the cytosol. HMR_4442 (EC 1.5.1.5), encoded by MTHFD1. PMID 12937168, 14597174, 15033905, 16171773, 23838, 3053686, 8218174.
- 5,10-methylene-THF + 2 H+ + NADPH => 5-methyl-THF + NADP+ in the cytosol. HMR_4446 (EC 1.5.1.20), encoded by MTHFR. PMID 7920641.
- 5,10-methylene-THF + 2 H+ + NADH => 5-methyl-THF + NAD+ in the cytosol. HMR_4448 (EC 1.5.1.20), encoded by MTHFR. PMID 1119805, 2383427.
- 5,10-methenyl-THF + NADH <=> 5,10-methylene-THF + NAD+ in the cytosol. HMR_8144 (EC 1.5.1.5), encoded by MTHFD1.
- dihydrofolate + H+ + NADPH <=> NADP+ + THF in the cytosol. HMR_4333 (EC 1.5.1.3), encoded by DHFR2 or DHFR. PMID 15153070, 16171773, 1631094, 6882460, 962851.
- ATP + formate + THF => 10-formyl-THF + ADP + Pi in the cytosol. HMR_4338 (EC 3.5.4.9, 6.3.4.3), encoded by MTHFD1. PMID 12024029, 16171773, 3053686.
- 10-formyl-THF + H2O + NADP+ => CO2 + H+ + NADPH + THF in the cytosol. HMR_4336 (EC 1.5.1.6), encoded by ALDH1L2 or ALDH1L1. PMID 10204077, 12065246, 2733692, 3196754.
- 4 ATP + 4 glutamate + THF => 4 ADP + 4 H+ + pentaglutamyl-folate(THF) + 4 Pi in the cytosol. HMR_8108 (EC 6.3.2.17), encoded by FPGS.
- ATP + glutamate + pentaglutamyl-folate(THF) => ADP + H+ + hexaglutamyl-folate(THF) + Pi in the cytosol. HMR_8109 (EC 6.3.2.17), encoded by FPGS.
- ATP + glutamate + hexaglutamyl-folate(THF) => ADP + H+ + heptaglutamyl-folate(THF) + Pi in the cytosol. HMR_8110 (EC 6.3.2.17), encoded by FPGS.
- 10-formyl-THF + H+ <=> 5,10-methenyl-THF + H2O in the cytosol. HMR_4503 (EC 3.5.4.9), encoded by MTHFD1. PMID 12937168, 16171773, 3053686.
- 5,10-methenyl-THF + NH3 <=> 5-formiminotetrahydrofolate + H+ in the cytosol. HMR_3929 (EC 4.3.1.4), encoded by FTCD. PMID 10673422, 10773664, 14697341, 15272307, 7050870.
- 10-formyl-THF + 4 ATP + 4 glutamate => 10-formyl-THF-glu(5) + 4 ADP + 4 H+ + 4 Pi in the cytosol. HMR_7908 (EC 6.3.2.17), encoded by FPGS.
- 10-formyl-THF-glu(5) + ATP + glutamate => 10-formyl-THF-glu(6) + ADP + H+ + Pi in the cytosol. HMR_7910 (EC 6.3.2.17), encoded by FPGS.
- 10-formyl-THF-glu(6) + ATP + glutamate => 10-formyl-THF-glu(7) + ADP + H+ + Pi in the cytosol. HMR_7912 (EC 6.3.2.17), encoded by FPGS.
- folate + NADPH <=> dihydrofolate + NADP+ in the cytosol. HMR_4655 (EC 1.5.1.3), encoded by DHFR2 or DHFR. PMID 15153070, 16171773, 1631094, 4396284, 6882460, 962851.
- 4 ATP + dihydrofolate + 4 glutamate => 4 ADP + 4 H+ + pentaglutamyl-folate(DHF) + 4 Pi in the cytosol. HMR_8105 (EC 6.3.2.17), encoded by FPGS.
- ATP + glutamate + pentaglutamyl-folate(DHF) => ADP + H+ + hexaglutamyl-folate(DHF) + Pi in the cytosol. HMR_8106 (EC 6.3.2.17), encoded by FPGS.
- ATP + glutamate + hexaglutamyl-folate(DHF) => ADP + H+ + heptaglutamyl-folate(DHF) + Pi in the cytosol. HMR_8107 (EC 6.3.2.17), encoded by FPGS.
- folate + NADPH => dihydrofolate + NADP+ in the mitochondria. HMR_4656 (EC 1.5.1.3), encoded by DHFR2 or DHFR. PMID 15153070, 16171773, 1631094, 4396284, 6882460, 962851.
- dihydrofolate + H+ + NADPH <=> NADP+ + THF in the mitochondria. HMR_4335 (EC 1.5.1.3), encoded by DHFR2 or DHFR. PMID 15153070, 16171773, 1631094, 6882460, 962851.
- glycine + NAD+ + THF => 5,10-methylene-THF + CO2 + H+ + NADH + NH3 in the mitochondria. HMR_3923 (EC 1.8.1.4, 2.1.2.10), encoded by DLD and GCSH and AMT and GLDC. PMID 7916605.
- 5,10-methenyl-THF + NADH <=> 5,10-methylene-THF + NAD+ in the mitochondria. HMR_4440 (EC 1.5.1.15), encoded by MTHFD2 or MTHFD2L. PMID 12024029, 1392622, 16171773, 3258307, 8218174.
- 5,10-methenyl-THF + NADPH <=> 5,10-methylene-THF + NADP+ in the mitochondria. HMR_4444 (EC 1.5.1.5), encoded by MTHFD2 or MTHFD1 or MTHFD1L. PMID 12937168, 14597174, 15033905, 16171773, 23838, 3053686, 8218174.
- ATP + formate + THF => 10-formyl-THF + ADP + Pi in the mitochondria. HMR_4340 (EC 3.5.4.9, 6.3.4.3), encoded by MTHFD2 or MTHFD1L or MTHFD2L. PMID 12024029, 16171773, 3053686.
- 10-formyl-THF + H+ <=> 5,10-methenyl-THF + H2O in the mitochondria. HMR_4505 (EC 3.5.4.9), encoded by MTHFD2 or MTHFD1L or MTHFD2L. PMID 12937168, 16171773, 3053686.
- 5,10-methenyl-THF + H2O => 5-formyl-THF + H+ in the mitochondria. HMR_4665 (EC 2.1.2.10), encoded by DLD and GCSH and AMT and GLDC. PMID 7916605.
- 5-formyl-THF + ATP => 5,10-methenyl-THF + ADP + Pi in the mitochondria. HMR_4666 (EC 6.3.3.2), encoded by MTHFS. PMID 12207015, 12764149, 8522195.
- 10-formyl-THF + 4 ATP + 4 glutamate => 10-formyl-THF-glu(5) + 4 ADP + 4 H+ + 4 Pi in the mitochondria. HMR_7909 (EC 6.3.2.17), encoded by FPGS.
- 10-formyl-THF-glu(5) + ATP + glutamate => 10-formyl-THF-glu(6) + ADP + H+ + Pi in the mitochondria. HMR_7911 (EC 6.3.2.17), encoded by FPGS.
- 10-formyl-THF-glu(6) + ATP + glutamate => 10-formyl-THF-glu(7) + ADP + H+ + Pi in the mitochondria. HMR_7913 (EC 6.3.2.17), encoded by FPGS.
- 4 ATP + 4 glutamate + THF => 4 ADP + 4 H+ + pentaglutamyl-folate(THF) + 4 Pi in the mitochondria. HMR_8115 (EC 6.3.2.17), encoded by FPGS.
- ATP + glutamate + pentaglutamyl-folate(THF) => ADP + H+ + hexaglutamyl-folate(THF) + Pi in the mitochondria. HMR_8116 (EC 6.3.2.17), encoded by FPGS.
- ATP + glutamate + hexaglutamyl-folate(THF) => ADP + H+ + heptaglutamyl-folate(THF) + Pi in the mitochondria. HMR_8117 (EC 6.3.2.17), encoded by FPGS.
- 4 ATP + dihydrofolate + 4 glutamate => 4 ADP + 4 H+ + pentaglutamyl-folate(DHF) + 4 Pi in the mitochondria. HMR_8112 (EC 6.3.2.17), encoded by FPGS.
- ATP + glutamate + pentaglutamyl-folate(DHF) => ADP + H+ + hexaglutamyl-folate(DHF) + Pi in the mitochondria. HMR_8113 (EC 6.3.2.17), encoded by FPGS.
- ATP + glutamate + hexaglutamyl-folate(DHF) => ADP + H+ + heptaglutamyl-folate(DHF) + Pi in the mitochondria. HMR_8114 (EC 6.3.2.17), encoded by FPGS.
- 5-formyl-THF + glutamate => H+ + THF + N-formyl-L-glutamate in the cytosol. 5-Formyltetrahydrofolate:L-Glutamate N-Formiminotransferase (EC 2.1.2.5), encoded by FTCD.
- GTP + H2O => cPMP + PPi in the cytosol. HMR_7145 (EC 4.1.99.18), encoded by MOCS1.
- cPMP + 7 H+ + 8 NADPH + 2 PAPS => 8 H2O + molybdopterin + 8 NADP+ + 2 PAP in the cytosol. HMR_7146, encoded by MOCS2.
- ATP + H+ + molybdopterin => adenylated molybdopterin + PPi in the cytosol. HMR_7147 (EC 2.7.7.75), encoded by GPHN.
- 10-formyl-THF-glu(7) + H2O => 10-formyl-THF-glu(6) + glutamate in the extracellular. HMR_7922 (EC 3.4.19.9), encoded by GGH.
- 10-formyl-THF-glu(6) + H2O => 10-formyl-THF-glu(5) + glutamate in the extracellular. HMR_7921 (EC 3.4.19.9), encoded by GGH.
- 10-formyl-THF-glu(5) + 4 H2O => 10-formyl-THF + 4 glutamate in the extracellular. HMR_7920 (EC 3.4.19.9), encoded by GGH.
- 10-formyl-THF-glu(7) + H2O => 10-formyl-THF-glu(6) + glutamate in the lysosome. HMR_7925 (EC 3.4.19.9), encoded by GGH.
- 10-formyl-THF-glu(6) + H2O => 10-formyl-THF-glu(5) + glutamate in the lysosome. HMR_7919 (EC 3.4.19.9), encoded by GGH.
- 10-formyl-THF-glu(5) + 4 H2O => 10-formyl-THF + 4 glutamate in the lysosome. HMR_7916 (EC 3.4.19.9), encoded by GGH.
- H2O + heptaglutamyl-folate(DHF) => glutamate + hexaglutamyl-folate(DHF) in the extracellular. HMR_8139 (EC 3.4.19.9), encoded by GGH.
- H2O + hexaglutamyl-folate(DHF) => glutamate + pentaglutamyl-folate(DHF) in the extracellular. HMR_8135 (EC 3.4.19.9), encoded by GGH.
- 4 H2O + pentaglutamyl-folate(DHF) => dihydrofolate + 4 glutamate in the extracellular. HMR_8129 (EC 3.4.19.9), encoded by GGH.
- H2O + heptaglutamyl-folate(DHF) => glutamate + hexaglutamyl-folate(DHF) in the lysosome. HMR_8140 (EC 3.4.19.9), encoded by GGH.
- H2O + hexaglutamyl-folate(DHF) => glutamate + pentaglutamyl-folate(DHF) in the lysosome. HMR_8136 (EC 3.4.19.9), encoded by GGH.
- 4 H2O + pentaglutamyl-folate(DHF) => dihydrofolate + 4 glutamate in the lysosome. HMR_8130 (EC 3.4.19.9), encoded by GGH.
- H2O + heptaglutamyl-folate(THF) => glutamate + hexaglutamyl-folate(THF) in the extracellular. HMR_8141 (EC 3.4.19.9), encoded by GGH.
- H2O + hexaglutamyl-folate(THF) => glutamate + pentaglutamyl-folate(THF) in the extracellular. HMR_8137 (EC 3.4.19.9), encoded by GGH.
- 4 H2O + pentaglutamyl-folate(THF) => 4 glutamate + THF in the extracellular. HMR_8132 (EC 3.4.19.9), encoded by GGH.
- H2O + heptaglutamyl-folate(THF) => glutamate + hexaglutamyl-folate(THF) in the lysosome. HMR_8142 (EC 3.4.19.9), encoded by GGH.
- H2O + hexaglutamyl-folate(THF) => glutamate + pentaglutamyl-folate(THF) in the lysosome. HMR_8138 (EC 3.4.19.9), encoded by GGH.
- 4 H2O + pentaglutamyl-folate(THF) => 4 glutamate + THF in the lysosome. HMR_8133 (EC 3.4.19.9), encoded by GGH.
- 5-formyl-THF + ATP => 5,10-methenyl-THF + ADP + Pi in the cytosol. HMR_8143 (EC 6.3.3.2), encoded by MTHFS.
- formate + NAD+ => CO2 + NADH in the cytosol. HMR_8758 (EC 1.5.1.6), encoded by ALDH1L2 or ALDH1L1.